Metabolism of xenobiotics by cytochrome P450 in Thomasclavelia saccharogumia DSM 17460
Subsystem of 1121333.3 (emmamglass/ProbioticsAndWomensHealth), a genome-scale metabolic model of Thomasclavelia saccharogumia DSM 17460. It holds 21 reactions and 3 genes.
The model file names no subsystems; reactions are grouped by the subsystem or pathway that their identifiers have in BiGG, VMH, KEGG or MetaCyc, so a group may be only a fragment of its pathway.
Gene identifiers with a prefix, such as pkb:B4V02_20495, appear to be sequence matches in KEGG and can belong to other species.

1. 1,2-Dihydronaphthalene-1,2-diol dehydrogenase, EC 1.3.1.20
   1,2-Dihydronaphthalene-1,2-diol + NADP → 1,2-Naphthalenediol + NADPH + H+  (cytosol)
   Genes: pkb:B4V02_20495

2. glutathione-S-transferase, EC 2.5.1.18
   2,3-Epoxyaflatoxin B1 + GSH ⇌ Aflatoxin B1exo-8,9-epoxide-GSH  (cytosol)
   Genes: sas:SAS0873

3. 1,1-Dichloroethylene-Epoxide:Glutathione S-(Chloroepoxyethyl)Transferase [2-(S-Glutathionyl)Acetyl-Chloride-Forming], EC 2.5.1.18
   2,2-Dichlorooxirane + GSH ⇌ 2-(S-Glutathionyl)acetyl chloride + Cl- + H+  (cytosol)
   Genes: sas:SAS0873

4. Trichloroethene:Glutathione S-(1,2-Dichlorovinyl)Transferase, EC 2.5.1.18
   TCE + GSH ⇌ DCVG + H+ + Cl-  (cytosol)
   Genes: sas:SAS0873

5. 2-(S-Glutathionyl)Acetyl-Chloride:Glutathione 2-(S-Glutathionyl)Acetyltransferase, EC 2.5.1.18
   GSH + 2-(S-Glutathionyl)acetyl chloride ⇌ 2-(S-Glutathionyl)acetyl glutathione + H+ + Cl-  (cytosol)
   Genes: sas:SAS0873

6. Chloroacetyl-Chloride:Glutathione S-Chloroacetyltransferase, EC 2.5.1.18
   Chloroacetyl chloride + GSH ⇌ S-(2-Chloroacetyl)glutathione + H+ + Cl-  (cytosol)
   Genes: sas:SAS0873

7. 1-Nitro-5-Hydroxy-6-Glutathionyl-5,6-Dihydronaphthalene Glutathione-Lyase (Epoxide-Forming), EC 2.5.1.18
   1-Nitronaphthalene-5,6-oxide + GSH ⇌ 1-Nitro-5-hydroxy-6-glutathionyl-5,6-dihydronaphthalene  (cytosol)
   Genes: sas:SAS0873

8. 1-Nitro-7-Hydroxy-8-Glutathionyl-7,8-Dihydronaphthalene Glutathione-Lyase (Epoxide-Forming), EC 2.5.1.18
   1-Nitronaphthalene-7,8-oxide + GSH ⇌ 1-Nitro-7-hydroxy-8-glutathionyl-7,8-dihydronaphthalene  (cytosol)
   Genes: sas:SAS0873

9. 2,3-Dihydro-2-S-Glutathionyl-3-Hydroxy Bromobenzene Glutathione-Lyase (Epoxide-Forming), EC 2.5.1.18
   Bromobenzene-2,3-oxide + GSH ⇌ 2,3-Dihydro-2-S-glutathionyl-3-hydroxy bromobenzene  (cytosol)
   Genes: sas:SAS0873

10. 7,8-dihydro-7-hydroxy-8-S-glutathionyl-benzo[a]pyrene hydrolase, EC 2.5.1.18
   Benzo[a]pyrene-cis-7,8-dihydrodiol + GSH ⇌ 7,8-Dihydro-7-hydroxy-8-S-glutathionyl-benzo[a]pyrene + H2O  (cytosol)
   Genes: sas:SAS0873

11. (1S)-Hydroxy-(2S)-Glutathionyl-1,2-Dihydronaphthalene Glutathione-Lyase (Epoxide-Forming), EC 2.5.1.18
   (1S,2R)-Naphthalene epoxide + GSH ⇌ (1S)-Hydroxy-(2S)-glutathionyl-1,2-dihydronaphthalene  (cytosol)
   Genes: sas:SAS0873

12. S-(2,2-Dichloro-1-Hydroxy)Ethyl-Glutathione 2,2-Dichloroacetaldehyde-Lyase (Glutathione-Forming), EC 2.5.1.18
   2,2-Dichloroacetaldehyde + GSH ⇌ S-(2,2-Dichloro-1-hydroxy)ethyl glutathione  (cytosol)
   Genes: sas:SAS0873

13. 4,5-Dihydro-4-Hydroxy-5-S-Glutathionyl-Benzo[A]Pyrene Glutathione-Lyase (Epoxide-Forming), EC 2.5.1.18
   Benzo[a]pyrene-4,5-oxide + GSH ⇌ 4,5-Dihydro-4-hydroxy-5-S-glutathionyl-benzo[a]pyrene  (cytosol)
   Genes: sas:SAS0873

14. 2-Bromoacetaldehyde:Glutathione S-(Formylmethyl)Transferase, EC 2.5.1.18
   2-Bromoacetaldehyde + GSH ⇌ HBr + S-(Formylmethyl)glutathione + H+  (cytosol)
   Genes: sas:SAS0873

15. 1,2-Dibromoethane:Glutathione Ethylenetransferase, EC 2.5.1.18
   1,2-Dibromoethane + GSH ⇌ Glutathione episulfonium ion + H+ + 2 HBr  (cytosol)
   Genes: sas:SAS0873

16. (1R)-Glutathionyl-(2R)-Hydroxy-1,2-Dihydronaphthalene Glutathione-Lyase (Epoxide-Forming), EC 2.5.1.18
   GSH + (1S,2R)-Naphthalene epoxide ⇌ (1R)-Glutathionyl-(2R)-hydroxy-1,2-dihydronaphthalene  (cytosol)
   Genes: sas:SAS0873

17. 3,4-Dihydro-3-Hydroxy-4-S-Glutathionyl Bromobenzene Glutathione-Lyase (Epoxide-Forming), EC 2.5.1.18
   Bromobenzene-3,4-oxide + GSH ⇌ 3,4-Dihydro-3-hydroxy-4-S-glutathionyl bromobenzene  (cytosol)
   Genes: sas:SAS0873

18. 1-Nitro-5-Glutathionyl-6-Hydroxy-5,6-Dihydronaphthalene Glutathione-Lyase (Epoxide-Forming), EC 2.5.1.18
   GSH + 1-Nitronaphthalene-5,6-oxide ⇌ 1-Nitro-5-glutathionyl-6-hydroxy-5,6-dihydronaphthalene  (cytosol)
   Genes: sas:SAS0873

19. (1R)-Hydroxy-(2R)-Glutathionyl-1,2-Dihydronaphthalene Glutathione-Lyase (Epoxide-Forming), EC 2.5.1.18
   (1R,2S)-Naphthalene epoxide + GSH ⇌ (1R)-Hydroxy-(2R)-glutathionyl-1,2-dihydronaphthalene  (cytosol)
   Genes: sas:SAS0873

20. 1-Nitro-7-Glutathionyl-8-Hydroxy-7,8-Dihydronaphthalene Glutathione-Lyase (Epoxide-Forming), EC 2.5.1.18
   GSH + 1-Nitronaphthalene-7,8-oxide ⇌ 1-Nitro-7-glutathionyl-8-hydroxy-7,8-dihydronaphthalene  (cytosol)
   Genes: sas:SAS0873

21. Trichloroethanol:NAD+ oxidoreductase, EC 1.1.1.1
   Chloral hydrate + NADH + H+ ⇌ Trichloroethanol + H2O + NAD  (cytosol)
   Genes: mmp:MMP0802